A KEGG organism pathway
Organism: Streptomyces sp. PAMC 26508 (Prokaryotes > Bacteria > Actinomycetota > Streptomyces)
Derived from the reference map by orthology, which does not show that the pathway is active here.

## Reaction sequence 1 (genes listed for only part of it)
1) Palmitoyl-CoA => trans-Hexadec-2-enoyl-CoA. Palmitoyl-CoA + FAD <=> trans-Hexadec-2-enoyl-CoA + FADH2 (R01279, EC 1.3.3.6, 1.3.8.7, 1.3.8.8). Catalysed by acyl-CoA oxidase: F750_0645, F750_0933; acyl-CoA dehydrogenase: F750_0759, F750_1500; long-chain-acyl-CoA dehydrogenase: F750_2596, F750_6187.
2) trans-Hexadec-2-enoyl-CoA <=> (S)-3-Hydroxyhexadecanoyl-CoA. (S)-3-Hydroxyhexadecanoyl-CoA <=> trans-Hexadec-2-enoyl-CoA + H2O (R04738, EC 4.2.1.17). Catalysed by enoyl-CoA hydratase: F750_4949; 3-hydroxyacyl-CoA dehydrogenase / enoyl-CoA hydratase / 3-hydroxybutyryl-CoA epimerase: F750_6189.
3) (S)-3-Hydroxyhexadecanoyl-CoA <=> 3-Oxopalmitoyl-CoA. (S)-3-Hydroxyhexadecanoyl-CoA + NAD+ <=> 3-Oxopalmitoyl-CoA + NADH + H+ (R04737, EC 1.1.1.35). Catalysed by 3-hydroxyacyl-CoA dehydrogenase / enoyl-CoA hydratase / 3-hydroxybutyryl-CoA epimerase: F750_6189.
4) 3-Oxopalmitoyl-CoA <=> Tetradecanoyl-CoA + Acetyl-CoA. Tetradecanoyl-CoA + Acetyl-CoA <=> CoA + 3-Oxopalmitoyl-CoA (R03991, EC 2.3.1.16). Catalysed by acetyl-CoA acyltransferase: F750_5618.
5) Tetradecanoyl-CoA => trans-Tetradec-2-enoyl-CoA. Tetradecanoyl-CoA + FAD <=> trans-Tetradec-2-enoyl-CoA + FADH2 (R03990, EC 1.3.3.6, 1.3.8.7, 1.3.8.8). Catalysed by acyl-CoA oxidase: F750_0645, F750_0933; acyl-CoA dehydrogenase: F750_0759, F750_1500; long-chain-acyl-CoA dehydrogenase: F750_2596, F750_6187.
6) trans-Tetradec-2-enoyl-CoA <=> (S)-3-Hydroxytetradecanoyl-CoA. (S)-3-Hydroxytetradecanoyl-CoA <=> trans-Tetradec-2-enoyl-CoA + H2O (R04740, EC 4.2.1.17). Catalysed by enoyl-CoA hydratase: F750_4949; 3-hydroxyacyl-CoA dehydrogenase / enoyl-CoA hydratase / 3-hydroxybutyryl-CoA epimerase: F750_6189.
7) (S)-3-Hydroxytetradecanoyl-CoA <=> 3-Oxotetradecanoyl-CoA. (S)-3-Hydroxytetradecanoyl-CoA + NAD+ <=> 3-Oxotetradecanoyl-CoA + NADH (R04739, EC 1.1.1.35). Catalysed by 3-hydroxyacyl-CoA dehydrogenase / enoyl-CoA hydratase / 3-hydroxybutyryl-CoA epimerase: F750_6189.
8) 3-Oxotetradecanoyl-CoA <=> Lauroyl-CoA + Acetyl-CoA. Lauroyl-CoA + Acetyl-CoA <=> CoA + 3-Oxotetradecanoyl-CoA (R03858, EC 2.3.1.16). Catalysed by acetyl-CoA acyltransferase: F750_5618.
9) Lauroyl-CoA => 2-trans-Dodecenoyl-CoA. Lauroyl-CoA + FAD <=> 2-trans-Dodecenoyl-CoA + FADH2 (R03857, EC 1.3.3.6, 1.3.8.7, 1.3.8.8). Catalysed by acyl-CoA oxidase: F750_0645, F750_0933; acyl-CoA dehydrogenase: F750_0759, F750_1500; long-chain-acyl-CoA dehydrogenase: F750_2596, F750_6187.
10) 2-trans-Dodecenoyl-CoA <=> (S)-3-Hydroxydodecanoyl-CoA. (S)-3-Hydroxydodecanoyl-CoA <=> 2-trans-Dodecenoyl-CoA + H2O (R04170, EC 4.2.1.17). Catalysed by enoyl-CoA hydratase: F750_4949; 3-hydroxyacyl-CoA dehydrogenase / enoyl-CoA hydratase / 3-hydroxybutyryl-CoA epimerase: F750_6189.
11) (S)-3-Hydroxydodecanoyl-CoA <=> 3-Oxododecanoyl-CoA. (S)-3-Hydroxydodecanoyl-CoA + NAD+ <=> 3-Oxododecanoyl-CoA + NADH + H+ (R04741, EC 1.1.1.35). Catalysed by 3-hydroxyacyl-CoA dehydrogenase / enoyl-CoA hydratase / 3-hydroxybutyryl-CoA epimerase: F750_6189.
12) 3-Oxododecanoyl-CoA <=> Decanoyl-CoA + Acetyl-CoA. Decanoyl-CoA + Acetyl-CoA <=> CoA + 3-Oxododecanoyl-CoA (R04742, EC 2.3.1.16). Catalysed by acetyl-CoA acyltransferase: F750_5618.
13) Decanoyl-CoA => trans-Dec-2-enoyl-CoA. Decanoyl-CoA + FAD <=> trans-Dec-2-enoyl-CoA + FADH2 (R04754, EC 1.3.3.6, 1.3.8.7, 1.3.8.8). Catalysed by acyl-CoA oxidase: F750_0645, F750_0933; acyl-CoA dehydrogenase: F750_0759, F750_1500; long-chain-acyl-CoA dehydrogenase: F750_2596, F750_6187.
14) trans-Dec-2-enoyl-CoA <=> (S)-Hydroxydecanoyl-CoA. (S)-Hydroxydecanoyl-CoA <=> trans-Dec-2-enoyl-CoA + H2O (R04744, EC 4.2.1.17). Catalysed by enoyl-CoA hydratase: F750_4949; 3-hydroxyacyl-CoA dehydrogenase / enoyl-CoA hydratase / 3-hydroxybutyryl-CoA epimerase: F750_6189.
15) (S)-Hydroxydecanoyl-CoA <=> 3-Oxodecanoyl-CoA. Reaction R04743. No gene is listed for this step.
16) 3-Oxodecanoyl-CoA <=> Octanoyl-CoA + Acetyl-CoA. Octanoyl-CoA + Acetyl-CoA <=> CoA + 3-Oxodecanoyl-CoA (R03778, EC 2.3.1.16). Catalysed by acetyl-CoA acyltransferase: F750_5618.
17) Octanoyl-CoA => trans-Oct-2-enoyl-CoA. Octanoyl-CoA + FAD <=> trans-Oct-2-enoyl-CoA + FADH2 (R03777, EC 1.3.3.6, 1.3.8.7, 1.3.8.8). Catalysed by acyl-CoA oxidase: F750_0645, F750_0933; acyl-CoA dehydrogenase: F750_0759, F750_1500; long-chain-acyl-CoA dehydrogenase: F750_2596, F750_6187.
18) trans-Oct-2-enoyl-CoA <=> (S)-3-Hydroxyoctanoyl-CoA. (S)-3-Hydroxyoctanoyl-CoA <=> trans-Oct-2-enoyl-CoA + H2O (R04746, EC 4.2.1.17). Catalysed by enoyl-CoA hydratase: F750_4949; 3-hydroxyacyl-CoA dehydrogenase / enoyl-CoA hydratase / 3-hydroxybutyryl-CoA epimerase: F750_6189.
19) (S)-3-Hydroxyoctanoyl-CoA <=> 3-Oxooctanoyl-CoA. (S)-3-Hydroxyoctanoyl-CoA + NAD+ <=> 3-Oxooctanoyl-CoA + NADH + H+ (R04745, EC 1.1.1.35). Catalysed by 3-hydroxyacyl-CoA dehydrogenase / enoyl-CoA hydratase / 3-hydroxybutyryl-CoA epimerase: F750_6189.
20) 3-Oxooctanoyl-CoA <=> Hexanoyl-CoA + Acetyl-CoA. Hexanoyl-CoA + Acetyl-CoA <=> CoA + 3-Oxooctanoyl-CoA (R04747, EC 2.3.1.16). Catalysed by acetyl-CoA acyltransferase: F750_5618.
21) Hexanoyl-CoA => trans-Hex-2-enoyl-CoA. Hexanoyl-CoA + FAD <=> trans-Hex-2-enoyl-CoA + FADH2 (R04751, EC 1.3.3.6, 1.3.8.7, 1.3.8.8). Catalysed by acyl-CoA oxidase: F750_0645, F750_0933; acyl-CoA dehydrogenase: F750_0759, F750_1500; long-chain-acyl-CoA dehydrogenase: F750_2596, F750_6187.
22) trans-Hex-2-enoyl-CoA <=> (S)-Hydroxyhexanoyl-CoA. (S)-Hydroxyhexanoyl-CoA <=> trans-Hex-2-enoyl-CoA + H2O (R04749, EC 4.2.1.17). Catalysed by enoyl-CoA hydratase: F750_4949; 3-hydroxyacyl-CoA dehydrogenase / enoyl-CoA hydratase / 3-hydroxybutyryl-CoA epimerase: F750_6189.
23) (S)-Hydroxyhexanoyl-CoA <=> 3-Oxohexanoyl-CoA. (S)-Hydroxyhexanoyl-CoA + NAD+ <=> 3-Oxohexanoyl-CoA + NADH + H+ (R04748, EC 1.1.1.35). Catalysed by 3-hydroxyacyl-CoA dehydrogenase / enoyl-CoA hydratase / 3-hydroxybutyryl-CoA epimerase: F750_6189.
24) 3-Oxohexanoyl-CoA <=> Butanoyl-CoA + Acetyl-CoA. Acetyl-CoA + Butanoyl-CoA <=> CoA + 3-Oxohexanoyl-CoA (R01177, EC 2.3.1.16, 2.3.1.9). Catalysed by acetyl-CoA C-acetyltransferase: F750_2910, F750_3102, F750_4896, F750_5711, F750_6188; acetyl-CoA acyltransferase: F750_5618.
25) Butanoyl-CoA => Crotonoyl-CoA. Butanoyl-CoA + FAD <=> FADH2 + Crotonoyl-CoA (R01175, EC 1.3.3.6, 1.3.8.7). Catalysed by acyl-CoA oxidase: F750_0645, F750_0933; acyl-CoA dehydrogenase: F750_0759, F750_1500.
26) Crotonoyl-CoA <=> (S)-3-Hydroxybutanoyl-CoA. (S)-3-Hydroxybutanoyl-CoA <=> Crotonoyl-CoA + H2O (R03026, EC 4.2.1.17). Catalysed by enoyl-CoA hydratase: F750_4949; 3-hydroxyacyl-CoA dehydrogenase / enoyl-CoA hydratase / 3-hydroxybutyryl-CoA epimerase: F750_6189.
27) (S)-3-Hydroxybutanoyl-CoA <=> Acetoacetyl-CoA. (S)-3-Hydroxybutanoyl-CoA + NAD+ <=> Acetoacetyl-CoA + NADH + H+ (R01975, EC 1.1.1.35). Catalysed by 3-hydroxyacyl-CoA dehydrogenase / enoyl-CoA hydratase / 3-hydroxybutyryl-CoA epimerase: F750_6189.
28) Acetoacetyl-CoA <=> Acetyl-CoA. 2 Acetyl-CoA <=> CoA + Acetoacetyl-CoA (R00238, EC 2.3.1.16, 2.3.1.9). Catalysed by acetyl-CoA C-acetyltransferase: F750_2910, F750_3102, F750_4896, F750_5711, F750_6188; acetyl-CoA acyltransferase: F750_5618.

## Further reactions
  Hexadecanoic acid <=> Palmitoyl-CoA. ATP + Hexadecanoic acid + CoA <=> AMP + Palmitoyl-CoA + Diphosphate (R01280, EC 6.2.1.3). Catalysed by long-chain-fatty-acid---CoA ligase: F750_1297, F750_1503, F750_1995, F750_2379, F750_3101, F750_5996.
  (S)-3-Hydroxybutanoyl-CoA <=> (R)-3-Hydroxybutanoyl-CoA (R03276, EC 5.1.2.3). Catalysed by 3-hydroxyacyl-CoA dehydrogenase / enoyl-CoA hydratase / 3-hydroxybutyryl-CoA epimerase: F750_6189.
  Glutaryl-CoA => Crotonoyl-CoA. Glutaryl-CoA + FAD <=> FADH2 + Crotonoyl-CoA + CO2 (R02487, EC 1.3.8.6). Catalysed by glutaryl-CoA dehydrogenase: F750_1599.
  Primary alcohol <=> Aldehyde. Primary alcohol + NAD+ <=> Aldehyde + NADH + H+ (R00623, EC 1.1.1.1). Catalysed by S-(hydroxymethyl)glutathione dehydrogenase / alcohol dehydrogenase: F750_1516, F750_6111; alcohol dehydrogenase, propanol-preferring: F750_2535, F750_6374.
  Aldehyde <=> Fatty acid. Aldehyde + NAD+ + H2O <=> Fatty acid + NADH + H+ (R00631, EC 1.2.1.3). Catalysed by aldehyde dehydrogenase (NAD+): F750_1218, F750_1517, F750_3121, F750_3282, F750_4457.
  Oxidized rubredoxin => Reduced rubredoxin. 2 Reduced rubredoxin + NAD+ + H+ <=> 2 Oxidized rubredoxin + NADH (R02000, EC 1.18.1.3). Catalysed by 3-phenylpropionate/trans-cinnamate dioxygenase ferredoxin reductase component: F750_1970, F750_2319.

## Compounds on the reference map, across all species
CoA; Acetyl-CoA; Aldehyde; Butanoyl-CoA; Palmitoyl-CoA; Fatty acid; Primary alcohol; Acyl-carrier protein; Hexadecanoic acid; Acetoacetyl-CoA; Reduced rubredoxin; Oxidized rubredoxin; Glutarate; Hexadecanal; Glutaryl-CoA; Long-chain fatty acid; 1-Hexadecanol; Crotonoyl-CoA; (S)-3-Hydroxybutanoyl-CoA; Alkane; Lauroyl-CoA; Octanoyl-CoA; Tetradecanoyl-CoA; L-Palmitoylcarnitine; 2-trans-Dodecenoyl-CoA; omega-Hydroxy fatty acid; (R)-3-Hydroxybutanoyl-CoA; alpha-Hydroxy fatty acid; (S)-3-Hydroxyhexadecanoyl-CoA; 3-Oxopalmitoyl-CoA; (S)-3-Hydroxytetradecanoyl-CoA; 3-Oxotetradecanoyl-CoA; (S)-3-Hydroxydodecanoyl-CoA; 3-Oxododecanoyl-CoA; (S)-Hydroxydecanoyl-CoA; 3-Oxodecanoyl-CoA; (S)-3-Hydroxyoctanoyl-CoA; 3-Oxooctanoyl-CoA; (S)-Hydroxyhexanoyl-CoA; 3-Oxohexanoyl-CoA; Hexanoyl-CoA; trans-Hex-2-enoyl-CoA; trans-Hexadec-2-enoyl-CoA; trans-Tetradec-2-enoyl-CoA; Decanoyl-CoA; trans-Dec-2-enoyl-CoA; trans-Oct-2-enoyl-CoA; trans,cis-Lauro-2,6-dienoyl-CoA; cis,cis-3,6-Dodecadienoyl-CoA; Long-chain acyl-[acyl-carrier protein]

This pathway is Fatty acid degradation - Streptomyces sp. PAMC 26508.
KEGG pathway strp00071
Class: Metabolism > Lipid metabolism

## Modules complete in this genome
  beta-Oxidation, acyl-CoA synthesis (M00086)
  beta-Oxidation (M00087)

## Related pathways
  Citrate cycle (TCA cycle); Fatty acid biosynthesis; Glycerolipid metabolism; Glyoxylate and dicarboxylate metabolism; Butanoate metabolism
